# Cardiolipin Biosynthesis CL(18:2(9Z,12Z)/20:4(5Z,8Z,11Z,14Z)/16:0/20:3(11Z,14Z,17Z)) (SMP0249911)

Organism: Homo sapiens
Category: Metabolic

## Reactions among these elements
1. Dihydroxyacetone phosphate + NADH => Glycerol 3-phosphate + NAD; catalysed by Glycerol-3-phosphate dehydrogenase [NAD(+)], cytoplasmic (GPD1)
2. Linoleoyl-CoA + Glycerol 3-phosphate => Coenzyme A + LysoPA(18:2(9Z,12Z)/0:0); catalysed by Glycerol-3-phosphate acyltransferase (GPAM), glycerol-3-phosphate acyltransferase
3. LysoPA(18:2(9Z,12Z)/0:0) + Arachidonyl-CoA => PA(18:2(9Z,12Z)/20:4(5Z,8Z,11Z,14Z)) + Coenzyme A; catalysed by 1-Acyl-sn-glycerol-3-phosphate acyltransferase epsilon (AGPAT5)
4. Cytidine triphosphate + PA(18:2(9Z,12Z)/20:4(5Z,8Z,11Z,14Z)) => Pyrophosphate + CDP-DG(18:2(9Z,12Z)/20:4(5Z,8Z,11Z,14Z)); catalysed by Phosphatidate cytidylyltransferase 2 (CDS2)
5. CDP-DG(18:2(9Z,12Z)/20:4(5Z,8Z,11Z,14Z)) + Glycerol 3-phosphate => PGP(18:2(9Z,12Z)/20:4(5Z,8Z,11Z,14Z)) + Cytidine monophosphate; catalysed by CDP-diacylglycerol--glycerol-3-phosphate 3-phosphatidyltransferase, mitochondrial (PGS1)

## Proteins
Glycerol-3-phosphate dehydrogenase [NAD(+)], cytoplasmic (GPD1, P21695); 1-Acyl-sn-glycerol-3-phosphate acyltransferase epsilon (AGPAT5, Q9NUQ2); Phosphatidate cytidylyltransferase 2 (CDS2, O95674); CDP-diacylglycerol--glycerol-3-phosphate 3-phosphatidyltransferase, mitochondrial (PGS1, Q32NB8); Phosphatidylglycerophosphatase and protein-tyrosine phosphatase 1 (PTPMT1, Q8WUK0); Cardiolipin synthase (CRLS1, Q9UJA2); Glycerol-3-phosphate acyltransferase

## Genes in the diagram
GPAM

## Metabolites
Arachidonyl-CoA; CDP-DG(18:2(9Z,12Z)/20:4(5Z,8Z,11Z,14Z)); Coenzyme A; Cytidine monophosphate; Cytidine triphosphate; Dihydroxyacetone phosphate; Glycerol 3-phosphate; Hydrogen Ion; Linoleoyl-CoA; LysoPA(18:2(9Z,12Z)/0:0); NAD; NADH; PA(18:2(9Z,12Z)/20:4(5Z,8Z,11Z,14Z)); PG(16:0/16:0); PGP(18:2(9Z,12Z)/20:4(5Z,8Z,11Z,14Z)); Phosphate; Pyrophosphate; Water

## Summary
Cardiolipin (CL) is an important component of the inner mitochondrial membrane where it constitutes about 20% of the total lipid composition. It is essential for the optimal function of numerous enzymes that are involved in mitochondrial energy metabolism (Wikipedia). Cardiolipin biosynthesis occurs mainly in the mitochondria, but there also exists an alternative synthesis route for CDP-diacylglycerol that takes place in the endoplasmic reticulum. This second route may supplement this pathway. All membrane-localized enzymes are coloured dark green in the image. First, dihydroxyacetone phosphate (or glycerone phosphate) from glycolysis is used by the cytosolic enzyme glycerol-3-phosphate dehydrogenase [NAD(+)] to synthesize sn-glycerol 3-phosphate. Second, the mitochondrial outer membrane enzyme glycerol-3-phosphate acyltransferase esterifies an acyl-group to the sn-1 position of sn-glycerol 3-phosphate to form 1-acyl-sn-glycerol 3-phosphate (lysophosphatidic acid or LPA). Third, the enzyme 1-acyl-sn-glycerol-3-phosphate acyltransferase converts LPA into phosphatidic acid (PA or 1,2-diacyl-sn-glycerol 3-phosphate) by esterifying an acyl-group to the sn-2 position of the glycerol backbone. PA is then transferred to the inner mitochondrial membrane to continue cardiolipin synthesis. Fourth, magnesium-dependent phosphatidate cytidylyltransferase catalyzes the conversion of PA into CDP-diacylglycerol. Fifth, CDP-diacylglycerol--glycerol-3-phosphate 3-phosphatidyltransferase synthesizes phosphatidylglycerophosphate (PGP). Sixth, phosphatidylglycerophosphatase and protein-tyrosine phosphatase dephosphorylates PGP to form phosphatidylglycerol (PG). Last, cardiolipin synthase catalyzes the synthesis of cardiolipin by transferring a phosphatidyl group from a second CDP-diacylglycerol to PG. It requires a divalent metal cation cofactor.

## References
PMID 16678169, PMID 21173190, PMID 22409430, PMID 16460752, PMID 24549054, PMID 7772607, PMID 14702039, PMID 17974005